Cardiolipin Biosynthesis CL(i-13:0/a-13:0/i-21:0/i-20:0)[rac] (SMP0357766)

Organism: Homo sapiens
Category: Metabolite Pathway / Metabolic

Reactions among these elements
1. Dihydroxyacetone phosphate + NADH => Glycerol 3-phosphate + NAD; catalyst: Glycerol-3-phosphate dehydrogenase [NAD(+)], cytoplasmic (GPD1)
2. Isotridecanoyl-CoA + Glycerol 3-phosphate => Coenzyme A + LysoPA(i-13:0/0:0); catalyst: Glycerol-3-phosphate acyltransferase (GPAM)
3. LysoPA(i-13:0/0:0) + Anteisotridecanoyl-CoA => PA(i-13:0/a-13:0) + Coenzyme A; catalyst: 1-Acyl-sn-glycerol-3-phosphate acyltransferase epsilon (AGPAT5)
4. Cytidine triphosphate + PA(i-13:0/a-13:0) => Pyrophosphate + CDP-DG(i-13:0/a-13:0); catalyst: Phosphatidate cytidylyltransferase 2 (CDS2)
5. CDP-DG(i-13:0/a-13:0) + Glycerol 3-phosphate => PGP(i-13:0/a-13:0) + Cytidine monophosphate; catalyst: CDP-diacylglycerol--glycerol-3-phosphate 3-phosphatidyltransferase, mitochondrial (PGS1)

Proteins
Glycerol-3-phosphate dehydrogenase [NAD(+)], cytoplasmic (GPD1, P21695); 1-Acyl-sn-glycerol-3-phosphate acyltransferase epsilon (AGPAT5, Q9NUQ2); Phosphatidate cytidylyltransferase 2 (CDS2, O95674); CDP-diacylglycerol--glycerol-3-phosphate 3-phosphatidyltransferase, mitochondrial (PGS1, Q32NB8); Phosphatidylglycerophosphatase and protein-tyrosine phosphatase 1 (PTPMT1, Q8WUK0); Cardiolipin synthase (CRLS1, Q9UJA2); Glycerol-3-phosphate acyltransferase

Genes in the diagram
GPAM

Metabolites
Anteisotridecanoyl-CoA; CDP-DG(i-13:0/a-13:0); CDP-DG(i-21:0/i-20:0); Coenzyme A; Cytidine monophosphate; Cytidine triphosphate; Dihydroxyacetone phosphate; Glycerol 3-phosphate; Hydrogen Ion; Isotridecanoyl-CoA; LysoPA(i-13:0/0:0); NAD; NADH; PA(i-13:0/a-13:0); PG(16:0/16:0); PGP(i-13:0/a-13:0); Phosphate; Pyrophosphate; Water

Description
Cardiolipin (CL) is an important component of the inner mitochondrial membrane where it constitutes about 20% of the total lipid composition. It is essential for the optimal function of numerous enzymes that are involved in mitochondrial energy metabolism (Wikipedia). Cardiolipin biosynthesis occurs mainly in the mitochondria, but there also exists an alternative synthesis route for CDP-diacylglycerol that takes place in the endoplasmic reticulum. This second route may supplement this pathway. All membrane-localized enzymes are coloured dark green in the image. First, dihydroxyacetone phosphate (or glycerone phosphate) from glycolysis is used by the cytosolic enzyme glycerol-3-phosphate dehydrogenase [NAD(+)] to synthesize sn-glycerol 3-phosphate. Second, the mitochondrial outer membrane enzyme glycerol-3-phosphate acyltransferase esterifies an acyl-group to the sn-1 position of sn-glycerol 3-phosphate to form 1-acyl-sn-glycerol 3-phosphate (lysophosphatidic acid or LPA). Third, the enzyme 1-acyl-sn-glycerol-3-phosphate acyltransferase converts LPA into phosphatidic acid (PA or 1,2-diacyl-sn-glycerol 3-phosphate) by esterifying an acyl-group to the sn-2 position of the glycerol backbone. PA is then transferred to the inner mitochondrial membrane to continue cardiolipin synthesis. Fourth, magnesium-dependent phosphatidate cytidylyltransferase catalyzes the conversion of PA into CDP-diacylglycerol. Fifth, CDP-diacylglycerol--glycerol-3-phosphate 3-phosphatidyltransferase synthesizes phosphatidylglycerophosphate (PGP). Sixth, phosphatidylglycerophosphatase and protein-tyrosine phosphatase dephosphorylates PGP to form phosphatidylglycerol (PG). Last, cardiolipin synthase catalyzes the synthesis of cardiolipin by transferring a phosphatidyl group from a second CDP-diacylglycerol to PG. It requires a divalent metal cation cofactor.

References
PMID 16678169, PMID 21173190, PMID 22409430, PMID 16460752, PMID 24549054, PMID 7772607, PMID 14702039, PMID 17974005